One subsystem of NT5024 (franciscozorrilla/melanie_screen_GEMs), a genome-scale metabolic model of an organism or community that the file does not name: 37 reactions.
The model file names no subsystems; reactions are grouped by the subsystem or pathway that their identifiers have in BiGG, VMH, KEGG or MetaCyc, so a group may be only a fragment of its pathway.

1. 4-aminobutyrate transport via diffusion (extracellular to periplasm)
   4-Aminobutanoate [extracellular space] <=> 4-Aminobutanoate [periplasm]

2. Adenine transport via diffusion (extracellular to periplasm)
   Adenine [extracellular space] <=> Adenine [periplasm]

3. Alpha-ketoglutarate transport via diffusion (extracellular to periplasm)
   2-Oxoglutarate [extracellular space] <=> 2-Oxoglutarate [periplasm]

4. GlcNAc-anhMurNAc transport via diffusion (extracellular to periplasm)
   N-Acetyl-D-glucosamine(anhydrous)N-Acetylmuramic acid [extracellular space] <=> N-Acetyl-D-glucosamine(anhydrous)N-Acetylmuramic acid [periplasm]

5. L-aspartate transport via diffusion (extracellular to periplasm)
   L-Aspartate [extracellular space] <=> L-Aspartate [periplasm]

6. Calcium (Ca+2) transport via diffusion (extracellular to periplasm), EC 3.6.3.8
   Calcium [extracellular space] <=> Calcium [periplasm]

7. Cadmium (Cd+2) transport via diffusion (extracellular to periplasm)
   Cadmium [extracellular space] <=> Cadmium [periplasm]

8. L-Cysteinylglycine transport via diffusion (extracellular to periplasm)
   Cys-Gly [extracellular space] <=> Cys-Gly [periplasm]

9. Choline transport via diffusion (extracellular to periplasm)
   Choline [extracellular space] <=> Choline [periplasm]

10. Citrate transport via diffusion (extracellular to periplasm)
   Citrate [extracellular space] <=> Citrate [periplasm]

11. L-carnitine transport via diffusion (extracellular to periplasm)
   L-Carnitine [extracellular space] <=> L-Carnitine [periplasm]

12. Copper (Cu+2) transport via diffusion (extracellular to periplasm)
   Cu2+ [extracellular space] <=> Cu2+ [periplasm]

13. D-Alanine transport via diffusion (extracellular to periplasm)
   D-Alanine [extracellular space] <=> D-Alanine [periplasm]

14. Decanoate transport via diffusion (extracellular to periplasm)
   Decanoate (n-C10:0) [extracellular space] <=> Decanoate (n-C10:0) [periplasm]

15. Deoxyribose transport via diffusion extracellular to periplasm
   Deoxyribose [extracellular space] <=> Deoxyribose [periplasm]

16. Glycero-3-phosphocholine transport via diffusion (extracellular to periplasm)
   Sn-Glycero-3-phosphocholine [extracellular space] <=> Sn-Glycero-3-phosphocholine [periplasm]

17. Glycero-3-phosphoethanolamine transport via diffusion (extracellular to periplasm)
   Sn-Glycero-3-phosphoethanolamine [extracellular space] <=> Sn-Glycero-3-phosphoethanolamine [periplasm]

18. Glycerophosphserine transport via diffusion (extracellular to periplasm)
   Glycerophosphoserine [extracellular space] <=> Glycerophosphoserine [periplasm]

19. Glucose transport via diffusion (extracellular to periplasm)
   D-Glucose [extracellular space] <=> D-Glucose [periplasm]

20. Glycine betaine transport via diffusion (extracellular to periplasm)
   Glycine betaine [extracellular space] <=> Glycine betaine [periplasm]

21. H2O transport via diffusion (extracellular to periplasm)
   H2O [extracellular space] <=> H2O [periplasm]
   Genes: none (spontaneous)

22. L-histidine transport via diffusion (extracellular to periplasm)
   L-Histidine [extracellular space] <=> L-Histidine [periplasm]

23. Hexanoate transport via diffusion (extracellular to periplasm)
   Hexanoate (n-C6:0) [extracellular space] <=> Hexanoate (n-C6:0) [periplasm]

24. Citrate transport via diffusion extracellular to periplasm
   Isocitrate [extracellular space] <=> Isocitrate [periplasm]

25. L-lysine transport via diffusion (extracellular to periplasm)
   L-Lysine [extracellular space] <=> L-Lysine [periplasm]

26. Magnesium (Mg+2) transport via diffusion (extracellular to periplasm)
   Magnesium [extracellular space] <=> Magnesium [periplasm]

27. Manganese (Mn+2) transport via diffusion (extracellular to periplasm)
   Mn2+ [extracellular space] <=> Mn2+ [periplasm]

28. Ammonia transport via diffusion (extracellular to periplasm)
   Ammonium [extracellular space] <=> Ammonium [periplasm]
   Genes: none (spontaneous)

29. Nitrate transport via diffusion (extracellular to periplasm)
   Nitrate [extracellular space] <=> Nitrate [periplasm]

30. Octanoate transport via diffusion (extracellular to periplasm)
   Octanoate (n-C8:0) [extracellular space] <=> Octanoate (n-C8:0) [periplasm]

31. Ornithine transport via diffusion (extracellular to periplasm)
   Ornithine [extracellular space] <=> Ornithine [periplasm]

32. Pantothenate transport via diffusion (extracellular to periplasm)
   (R)-Pantothenate [extracellular space] <=> (R)-Pantothenate [periplasm]

33. Propionate transport via diffusion
   Propionate (n-C3:0) [extracellular space] <=> Propionate (n-C3:0) [periplasm]

34. Ribose transport via diffusion (extracellular to periplasm)
   D-Ribose [extracellular space] <=> D-Ribose [periplasm]

35. Sulfite transport via diffusion (extracellular to periplasm)
   Sulfite [extracellular space] <=> Sulfite [periplasm]

36. Thiamine transport via diffusion (extracellular to periplasm)
   Thiamin [extracellular space] <=> Thiamin [periplasm]

37. Thiosulfate transport via diffusion (extracellular to periplasm)
   Thiosulfate [extracellular space] <=> Thiosulfate [periplasm]

Subsystem: Transport, Outer Membrane Porin